# Cardiolipin Biosynthesis CL(14:0/a-15:0/18:0/a-25:0) (SMP0221603)

Organism: Homo sapiens
Category: Metabolite Pathway / Metabolic

## Description
Cardiolipin (CL) is an important component of the inner mitochondrial membrane where it constitutes about 20% of the total lipid composition. It is essential for the optimal function of numerous enzymes that are involved in mitochondrial energy metabolism (Wikipedia). Cardiolipin biosynthesis occurs mainly in the mitochondria, but there also exists an alternative synthesis route for CDP-diacylglycerol that takes place in the endoplasmic reticulum. This second route may supplement this pathway. All membrane-localized enzymes are coloured dark green in the image. First, dihydroxyacetone phosphate (or glycerone phosphate) from glycolysis is used by the cytosolic enzyme glycerol-3-phosphate dehydrogenase [NAD(+)] to synthesize sn-glycerol 3-phosphate. Second, the mitochondrial outer membrane enzyme glycerol-3-phosphate acyltransferase esterifies an acyl-group to the sn-1 position of sn-glycerol 3-phosphate to form 1-acyl-sn-glycerol 3-phosphate (lysophosphatidic acid or LPA). Third, the enzyme 1-acyl-sn-glycerol-3-phosphate acyltransferase converts LPA into phosphatidic acid (PA or 1,2-diacyl-sn-glycerol 3-phosphate) by esterifying an acyl-group to the sn-2 position of the glycerol backbone. PA is then transferred to the inner mitochondrial membrane to continue cardiolipin synthesis. Fourth, magnesium-dependent phosphatidate cytidylyltransferase catalyzes the conversion of PA into CDP-diacylglycerol. Fifth, CDP-diacylglycerol--glycerol-3-phosphate 3-phosphatidyltransferase synthesizes phosphatidylglycerophosphate (PGP). Sixth, phosphatidylglycerophosphatase and protein-tyrosine phosphatase dephosphorylates PGP to form phosphatidylglycerol (PG). Last, cardiolipin synthase catalyzes the synthesis of cardiolipin by transferring a phosphatidyl group from a second CDP-diacylglycerol to PG. It requires a divalent metal cation cofactor.

## Reactions among these elements
1. Dihydroxyacetone phosphate + NADH => Glycerol 3-phosphate + NAD; catalyst: Glycerol-3-phosphate dehydrogenase [NAD(+)], cytoplasmic (GPD1)
2. CDP-DG(14:0/18:1(9Z)) + Glycerol 3-phosphate => PGP(14:0/18:1(9Z)) + Cytidine monophosphate; catalyst: CDP-diacylglycerol--glycerol-3-phosphate 3-phosphatidyltransferase, mitochondrial
3. Tetradecanoyl-CoA  + Glycerol 3-phosphate => Coenzyme A + LysoPA(14:0/0:0); catalyst: Glycerol-3-phosphate acyltransferase (GPAM), glycerol-3-phosphate acyltransferase
4. LysoPA(14:0/0:0) + Oleoyl-CoA => Coenzyme A + PA(14:0/18:1(9Z)); catalyst: 1-Acyl-sn-glycerol-3-phosphate acyltransferase epsilon

## Proteins
Glycerol-3-phosphate dehydrogenase [NAD(+)], cytoplasmic (GPD1, P21695); 1-Acyl-sn-glycerol-3-phosphate acyltransferase epsilon (AGPAT5, Q9NUQ2); Phosphatidate cytidylyltransferase 2 (CDS2, O95674); CDP-diacylglycerol--glycerol-3-phosphate 3-phosphatidyltransferase, mitochondrial (PGS1, Q32NB8); Phosphatidylglycerophosphatase and protein-tyrosine phosphatase 1 (PTPMT1, Q8WUK0); Cardiolipin synthase (CRLS1, Q9UJA2); Glycerol-3-phosphate acyltransferase

## Genes in the diagram
GPAM

## Metabolites
CDP-DG(14:0/18:1(9Z)); Coenzyme A; Cytidine monophosphate; Cytidine triphosphate; Dihydroxyacetone phosphate; Glycerol 3-phosphate; Hydrogen Ion; LysoPA(14:0/0:0); NAD; NADH; Oleoyl-CoA; PA(14:0/18:1(9Z)); PG(16:0/16:0); PGP(14:0/18:1(9Z)); Phosphate; Pyrophosphate; Tetradecanoyl-CoA ; Water

## References
PMID 16678169, PMID 21173190, PMID 22409430, PMID 18238778, PMID 16460752, PMID 24549054, PMID 7772607, PMID 14702039, PMID 17974005